EMBL GEMs Mageeibacillus indolicus UPII9 5: Pyrimidine metabolism
Organism: Mageeibacillus indolicus UPII9 5
3 reactions and 3 genes.
The model file names no subsystems; reactions are grouped by the subsystem or pathway that their identifiers have in BiGG, VMH, KEGG or MetaCyc, so a group may be only a fragment of its pathway.

1. DCMP deaminase (DCMPDA), EC 3.5.4.12
   DCMP + H+ + H2O <-> DUMP + Ammonium  (cytosol)
   Genes: WP_012992698.1

2. Pyrimidine-nucleoside phosphorylase (cytosine) (PYNP1), EC 2.4.2.2
   Cytosine + Alpha-D-Ribose 1-phosphate -> Cytidine + Phosphate  (cytosol)
   Genes: WP_012993636.1

3. Uridine kinase (ITP:Uridine) (URIK3), EC 2.7.1.48
   ITP + Uridine -> H+ + IDP + UMP  (cytosol)
   Genes: WP_012992770.1

Genes: WP_012992698.1, WP_012993636.1, WP_012992770.1